A KEGG organism pathway
Organism: Achromobacter sp. ES-001 (Prokaryotes > Bacteria > Betaproteobacteria > Achromobacter)
Derived from the reference map by orthology, which does not show that the pathway is active here.

[Genes]
- rocF (KYT87_13880): (GenBank) arginase [K01476; EC 3.5.3.1]
- petA (KYT87_00820): (GenBank) ubiquinol-cytochrome c reductase iron-sulfur subunit [K00411; EC 7.1.1.8]

The pathway described above: Efferocytosis - Achromobacter sp. ES-001
KEGG pathway acha04148
Class: Cellular Processes > Transport and catabolism
